Mycolic acid biosynthesis - Enterobacteriaceae bacterium ENNIH2
KEGG pathway ebc00074
Organism: Enterobacteriaceae bacterium ENNIH2 (Prokaryotes > Bacteria > Enterobacteria > unclassified Enterobacteriaceae)
The steps and any description are KEGG's general ones. This genome's genes are matched to them by orthology.
Only part of this genome's gene assignments is listed here.
Class: Metabolism > Lipid metabolism

Reactions
Malonyl-CoA + Acyl-carrier protein => Malonyl-[acyl-carrier protein]. Malonyl-CoA + Acyl-carrier protein <=> CoA + Malonyl-[acyl-carrier protein] (R01626, EC 2.3.1.39). Catalysed by [acyl-carrier-protein] S-malonyltransferase: fabD (C2U52_19950).
Apo-[acyl-carrier protein] => Acyl-carrier protein. CoA + Apo-[acyl-carrier protein] <=> Adenosine 3',5'-bisphosphate + Acyl-carrier protein (R01625, EC 2.7.8.7). Catalysed by holo-[acyl-carrier protein] synthase: acpS (C2U52_15705); enterobactin synthetase component D / holo-[acyl-carrier protein] synthase: C2U52_29525.
